# Metabolic pathways - Marisediminicola antarctica (part 4 of 6)
KEGG pathway mant01100
Organism: Marisediminicola antarctica (Prokaryotes > Bacteria > Actinomycetota > Marisediminicola)
Genes are placed on KEGG's reference pathway by orthology. The organism may not use every step.

[Further reactions]
Propanoyl-CoA <=> (S)-Methylmalonyl-CoA. ATP + Propanoyl-CoA + HCO3- <=> ADP + Orthophosphate + (S)-Methylmalonyl-CoA (R01859, EC 6.4.1.3). Catalysed by acetyl-CoA/propionyl-CoA/long-chain acyl-CoA carboxylase, biotin carboxylase, biotin carboxyl carrier protein: BHD05_00055; propionyl-CoA/long-chain acyl-CoA carboxylase carboxyl transferase subunit: BHD05_00020.
Catechol <=> 2-Hydroxymuconate semialdehyde. Catechol + Oxygen <=> 2-Hydroxymuconate semialdehyde (R00816, EC 1.13.11.2). Catalysed by catechol 2,3-dioxygenase: BHD05_02995.
4-Methylcatechol <=> 2-Hydroxy-5-methyl-cis,cis-muconic semialdehyde. 4-Methylcatechol + Oxygen <=> 2-Hydroxy-5-methyl-cis,cis-muconic semialdehyde (R05295, EC 1.13.11.2). Catalysed by catechol 2,3-dioxygenase: BHD05_02995.
3-Oxo-OPC8-CoA <=> OPC6-CoA. OPC6-CoA + Acetyl-CoA <=> CoA + 3-Oxo-OPC8-CoA (R07891, EC 2.3.1.16). Catalysed by acetyl-CoA acyltransferase: BHD05_05915, BHD05_10110.
3-Oxo-OPC6-CoA <=> OPC4-CoA. OPC4-CoA + Acetyl-CoA <=> CoA + 3-Oxo-OPC6-CoA (R07895, EC 2.3.1.16). Catalysed by acetyl-CoA acyltransferase: BHD05_05915, BHD05_10110.
3-Oxo-OPC4-CoA <=> (+)-7-Isojasmonic acid CoA. (+)-7-Isojasmonic acid CoA + Acetyl-CoA <=> CoA + 3-Oxo-OPC4-CoA (R07899, EC 2.3.1.16). Catalysed by acetyl-CoA acyltransferase: BHD05_05915, BHD05_10110.
2-Oxoglutarate <=> L-Glutamate. L-Glutamate + NADP+ + H2O <=> 2-Oxoglutarate + Ammonia + NADPH + H+ (R00248, EC 1.4.1.13). Catalysed by glutamate synthase (NADPH) large chain: BHD05_10550; glutamate synthase (NADPH) small chain: gltD (BHD05_10555).
D-Erythrose 4-phosphate + Glycerone phosphate <=> Sedoheptulose 1,7-bisphosphate. Sedoheptulose 1,7-bisphosphate <=> Glycerone phosphate + D-Erythrose 4-phosphate (R01829, EC 4.1.2.13). Catalysed by fructose-bisphosphate aldolase, class II: BHD05_06700.
5'-Methylthioadenosine <=> S-Methyl-5-thio-D-ribose 1-phosphate. 5'-Methylthioadenosine + Orthophosphate <=> Adenine + S-Methyl-5-thio-D-ribose 1-phosphate (R01402, EC 2.4.2.28). Catalysed by 5'-methylthioadenosine phosphorylase: BHD05_06210.
Geranylgeranyl diphosphate <=> Prephytoene diphosphate. 2 Geranylgeranyl diphosphate <=> Diphosphate + Prephytoene diphosphate (R02065, EC 2.5.1.32). Catalysed by 15-cis-phytoene synthase: BHD05_02590.
Prephytoene diphosphate <=> 15-cis-Phytoene. Prephytoene diphosphate <=> Diphosphate + 15-cis-Phytoene (R04218, EC 2.5.1.32). Catalysed by 15-cis-phytoene synthase: BHD05_02590.
Dolichyl phosphate D-mannose + [Protein]-L-serine <=> (Man)1 (Ser/Thr)1. Dolichyl phosphate D-mannose + [Protein]-L-serine <=> Dolichyl phosphate + G13027 (R07620, EC 2.4.1.109). Catalysed by dolichyl-phosphate-mannose-protein mannosyltransferase: BHD05_06050.
5-Aminopentanoate <=> 5-Oxopentanoate. 5-Aminopentanoate + 2-Oxoglutarate <=> 5-Oxopentanoate + L-Glutamate (R02274, EC 2.6.1.48). Catalysed by 4-aminobutyrate aminotransferase / (S)-3-amino-2-methylpropionate transaminase / 5-aminovalerate transaminase: BHD05_07185, BHD05_08520.
5-Oxopentanoate <=> Glutarate. 5-Oxopentanoate + NAD+ + H2O <=> Glutarate + NADH + H+ (R02401, EC 1.2.1.20). Catalysed by succinate-semialdehyde dehydrogenase / glutarate-semialdehyde dehydrogenase: BHD05_00320, BHD05_05195, gabD2, BHD05_07110, BHD05_07160, BHD05_14890.
Glutaryl-CoA <=> Crotonoyl-CoA. Glutaryl-CoA + Electron-transferring flavoprotein <=> Crotonoyl-CoA + Reduced electron-transferring flavoprotein + CO2 (R02488, EC 1.3.8.6). Catalysed by glutaryl-CoA dehydrogenase: BHD05_00520, BHD05_07195, BHD05_15350.
L-2-Aminoadipate <=> 2-Oxoadipate. L-2-Aminoadipate + 2-Oxoglutarate <=> 2-Oxoadipate + L-Glutamate (R01939, EC 2.6.1.39). Catalysed by 2-aminoadipate transaminase: BHD05_01950.
D-Glycerate <=> 2-Phospho-D-glycerate. D-Glycerate + ATP <=> 2-Phospho-D-glycerate + ADP (R08572, EC 2.7.1.165). Catalysed by glycerate 2-kinase: BHD05_00560.
2-Phosphoglycolate <=> Glycolate. 2-Phosphoglycolate + H2O <=> Glycolate + Orthophosphate (R01334, EC 3.1.3.18). Catalysed by phosphoglycolate phosphatase: BHD05_01680.
Glycolate + Oxygen <=> Glyoxylate + Hydrogen peroxide (R00475, EC 1.1.3.15). Catalysed by glycolate dehydrogenase FAD-linked subunit: BHD05_13565.
Glyoxylate + L-Glutamate <=> 2-Oxoglutarate + Glycine. Glycine + 2-Oxoglutarate <=> Glyoxylate + L-Glutamate (R00372, EC 2.6.1.-). Catalysed by 2-aminoadipate transaminase: BHD05_01950.
Glyoxylate <=> Glycine. L-Alanine + Glyoxylate <=> Pyruvate + Glycine (R00369, EC 2.6.1.-). Catalysed by 2-aminoadipate transaminase: BHD05_01950.
Malonyl-[acp] methyl ester <=> 3-Ketoglutaryl-[acp] methyl ester. Malonyl-[acp] methyl ester + Malonyl-[acyl-carrier protein] <=> 3-Ketoglutaryl-[acp] methyl ester + CO2 + Acyl-carrier protein (R10115, EC 2.3.1.179). Catalysed by 3-oxoacyl-[acyl-carrier-protein] synthase II: BHD05_09785.
3-Ketoglutaryl-[acp] methyl ester <=> 3-Hydroxyglutaryl-[acp] methyl ester. 3-Ketoglutaryl-[acp] methyl ester + NADPH + H+ <=> 3-Hydroxyglutaryl-[acp] methyl ester + NADP+ (R10116, EC 1.1.1.100). Catalysed by 3-oxoacyl-[acyl-carrier protein] reductase: BHD05_02825, BHD05_10750, BHD05_14035.
Glutaryl-[acp] methyl ester <=> 3-Ketopimeloyl-[acp] methyl ester. Glutaryl-[acp] methyl ester + Malonyl-[acyl-carrier protein] <=> 3-Ketopimeloyl-[acp] methyl ester + CO2 + Acyl-carrier protein (R10119, EC 2.3.1.179). Catalysed by 3-oxoacyl-[acyl-carrier-protein] synthase II: BHD05_09785.
3-Ketopimeloyl-[acp] methyl ester <=> 3-Hydroxypimeloyl-[acp] methyl ester. 3-Ketopimeloyl-[acp] methyl ester + NADPH + H+ <=> 3-Hydroxypimeloyl-[acp] methyl ester + NADP+ (R10120, EC 1.1.1.100). Catalysed by 3-oxoacyl-[acyl-carrier protein] reductase: BHD05_02825, BHD05_10750, BHD05_14035.
Thiamin monophosphate <=> Thiamin diphosphate. ATP + Thiamin monophosphate <=> ADP + Thiamin diphosphate (R00617, EC 2.7.4.16). Catalysed by thiamine-monophosphate kinase: BHD05_14730.
2-Methoxy-6-all-trans-polyprenyl-1,4-benzoquinol <=> 5-Methoxy-2-methyl-3-(all-trans-polyprenyl)benzene-1,4-diol. S-Adenosyl-L-methionine + 2-Methoxy-6-all-trans-polyprenyl-1,4-benzoquinol <=> S-Adenosyl-L-homocysteine + 5-Methoxy-2-methyl-3-(all-trans-polyprenyl)benzene-1,4-diol (R09737, EC 2.1.1.201). Catalysed by demethylmenaquinone methyltransferase / 2-methoxy-6-polyprenyl-1,4-benzoquinol methylase: BHD05_00850.
UDP-glucose <=> UDP-glucuronate. UDP-glucose + H2O + 2 NAD+ <=> UDP-glucuronate + 2 NADH + 2 H+ (R00286, EC 1.1.1.22). Catalysed by UDPglucose 6-dehydrogenase: BHD05_00005, BHD05_09945.
D-Xylulose <=> D-Xylulose 5-phosphate. ATP + D-Xylulose <=> ADP + D-Xylulose 5-phosphate (R01639, EC 2.7.1.17). Catalysed by xylulokinase: BHD05_00740.
trans-Cinnamate <=> cis-3-(3-Carboxyethenyl)-3,5-cyclohexadiene-1,2-diol. trans-Cinnamate + Oxygen + NADH + H+ <=> cis-3-(3-Carboxyethenyl)-3,5-cyclohexadiene-1,2-diol + NAD+ (R06783, EC 1.14.12.19). Catalysed by 3-phenylpropionate/trans-cinnamate dioxygenase ferredoxin reductase component: BHD05_01720, BHD05_07130; 3-phenylpropionate/trans-cinnamate dioxygenase ferredoxin component: BHD05_10715.
(3S)-3-Hydroxyadipyl-CoA <=> 3-Oxoadipyl-CoA. (3S)-3-Hydroxyadipyl-CoA + NAD+ <=> 3-Oxoadipyl-CoA + NADH + H+ (R06941, EC 1.1.1.157). Catalysed by 3-hydroxybutyryl-CoA dehydrogenase: BHD05_09655.
3-Oxoadipyl-CoA <=> Succinyl-CoA. Succinyl-CoA + Acetyl-CoA <=> CoA + 3-Oxoadipyl-CoA (R00829, EC 2.3.1.16). Catalysed by acetyl-CoA acyltransferase: BHD05_05915, BHD05_10110.
L-Tryptophan <=> L-Formylkynurenine. L-Tryptophan + Oxygen <=> L-Formylkynurenine (R00678, EC 1.13.11.11). Catalysed by tryptophan 2,3-dioxygenase: BHD05_02405.
3-Hydroxy-L-kynurenine <=> 3-Hydroxyanthranilate. 3-Hydroxy-L-kynurenine + H2O <=> 3-Hydroxyanthranilate + L-Alanine (R02668, EC 3.7.1.3). Catalysed by kynureninase: BHD05_01410.
Oxaloacetate <=> L-Aspartate. L-Aspartate + 2-Oxoglutarate <=> Oxaloacetate + L-Glutamate (R00355, EC 2.6.1.1). Catalysed by aspartate aminotransferase: BHD05_00730.
N-Acetyl-L-citrulline <=> L-Citrulline. N-Acetyl-L-citrulline + H2O <=> Acetate + L-Citrulline (R09107, EC 3.5.1.16). Catalysed by acetylornithine deacetylase: BHD05_07865.
Anthraniloyl-CoA <=> 2-Methylquinolin-4-ol. Anthraniloyl-CoA + 2 Malonyl-CoA <=> 2-Methylquinolin-4-ol + 3 CO2 + 3 CoA (R12049, EC 2.3.1.-). Catalysed by acyl carrier protein: BHD05_09790.
Indoleglycerol phosphate <=> Indole. Indoleglycerol phosphate <=> Indole + D-Glyceraldehyde 3-phosphate (R02340, EC 4.2.1.20). Catalysed by tryptophan synthase alpha chain: BHD05_10540; tryptophan synthase beta chain: BHD05_10535.
Acetate <=> Acetyl-CoA. ATP + Acetate + CoA <=> AMP + Diphosphate + Acetyl-CoA (R00235, EC 6.2.1.1). Catalysed by acetyl-CoA synthetase: BHD05_00405, BHD05_11875.
2-Oxo-3-hydroxy-4-phosphobutanoate <=> O-Phospho-4-hydroxy-L-threonine. O-Phospho-4-hydroxy-L-threonine + 2-Oxoglutarate <=> 2-Oxo-3-hydroxy-4-phosphobutanoate + L-Glutamate (R05085, EC 2.6.1.52). Catalysed by phosphoserine aminotransferase: BHD05_05600.
Pyridoxine phosphate <=> Pyridoxal phosphate. Pyridoxine phosphate + Oxygen <=> Hydrogen peroxide + Pyridoxal phosphate (R00278, EC 1.4.3.5). Catalysed by pyridoxamine 5'-phosphate oxidase: BHD05_00665, BHD05_08260.
D-Galactonate <=> 2-Dehydro-3-deoxy-D-galactonate. D-Galactonate <=> 2-Dehydro-3-deoxy-D-galactonate + H2O (R03033, EC 4.2.1.6). Catalysed by galactonate dehydratase: BHD05_06320.
2-trans,6-trans-Farnesal <=> Farnesoic acid. 2-trans,6-trans-Farnesal + NAD+ + H2O <=> Farnesoic acid + NADH + H+ (R08146, EC 1.2.1.3). Catalysed by aldehyde dehydrogenase (NAD+): BHD05_01710, BHD05_13690.
Isocitrate <=> Glyoxylate. Isocitrate <=> Succinate + Glyoxylate (R00479, EC 4.1.3.1). Catalysed by isocitrate/methylisocitrate lyase: BHD05_01320.
L-Threonine <=> 2-Oxobutanoate. L-Threonine <=> 2-Oxobutanoate + Ammonia (R00996, EC 4.3.1.19). Catalysed by threonine dehydratase: BHD05_06615.
L-Serine <=> O-Acetyl-L-serine. L-Serine + Acetyl-CoA <=> O-Acetyl-L-serine + CoA (R00586, EC 2.3.1.30). Catalysed by serine O-acetyltransferase: BHD05_03370.
Very-long-chain acyl-CoA <=> Very-long-chain alpha-carboxyacyl-CoA. ATP + Very-long-chain acyl-CoA + HCO3- <=> ADP + Orthophosphate + Very-long-chain alpha-carboxyacyl-CoA (R13256, EC 6.4.1.-). Catalysed by acetyl-CoA/propionyl-CoA/long-chain acyl-CoA carboxylase, biotin carboxylase, biotin carboxyl carrier protein: BHD05_00055; propionyl-CoA/long-chain acyl-CoA carboxylase carboxyl transferase subunit: BHD05_00020.
(2R)-3-Sulfolactate <=> 3-Sulfopyruvate. (2R)-3-Sulfolactate + NAD+ <=> 3-Sulfopyruvate + NADH + H+ (R07136, EC 1.1.1.37). Catalysed by malate dehydrogenase: BHD05_05090.
L-Arginine <=> L-Ornithine + Urea. L-Arginine + H2O <=> L-Ornithine + Urea (R00551, EC 3.5.3.1). Catalysed by arginase: BHD05_07745.
D-Mannonate <=> 2-Dehydro-3-deoxy-D-gluconate. D-Mannonate <=> 2-Dehydro-3-deoxy-D-gluconate + H2O (R05606, EC 4.2.1.8). Catalysed by mannonate dehydratase: BHD05_12700; mannonate dehydratase: BHD05_06335, BHD05_12740.
3-Oxopropanoate <=> Acetyl-CoA. 3-Oxopropanoate + CoA + NAD+ <=> Acetyl-CoA + CO2 + NADH + H+ (R00705, EC 1.2.1.18, 1.2.1.27). Catalysed by malonate-semialdehyde dehydrogenase (acetylating) / methylmalonate-semialdehyde dehydrogenase: BHD05_06715.
3-Oxopropanoate <=> Acetyl-CoA. 3-Oxopropanoate + CoA + NADP+ <=> Acetyl-CoA + CO2 + NADPH + H+ (R00706, EC 1.2.1.18). Catalysed by malonate-semialdehyde dehydrogenase (acetylating) / methylmalonate-semialdehyde dehydrogenase: BHD05_06715.
3,4-Dihydroxyphenylacetate <=> 2-Hydroxy-5-carboxymethylmuconate semialdehyde. 3,4-Dihydroxyphenylacetate + Oxygen <=> 2-Hydroxy-5-carboxymethylmuconate semialdehyde (R03303, EC 1.13.11.15). Catalysed by 3,4-dihydroxyphenylacetate 2,3-dioxygenase: BHD05_13365.
Ascorbate <=> L-Ascorbate 6-phosphate. Protein N(pi)-phospho-L-histidine + Ascorbate <=> Protein histidine + L-Ascorbate 6-phosphate (R07671, EC 2.7.1.194). Catalysed by ascorbate PTS system EIIA or EIIAB component: BHD05_00100; ascorbate PTS system EIIB component: BHD05_00095.
Acetoacetate <=> (R)-3-Hydroxybutanoate. (R)-3-Hydroxybutanoate + NAD+ <=> Acetoacetate + NADH + H+ (R01361, EC 1.1.1.30). Catalysed by 3-hydroxybutyrate dehydrogenase: BHD05_08565.
GTP <=> (8S)-3',8-Cyclo-7,8-dihydroguanosine 5'-triphosphate. GTP + S-Adenosyl-L-methionine + Reduced acceptor <=> (8S)-3',8-Cyclo-7,8-dihydroguanosine 5'-triphosphate + 5'-Deoxyadenosine + L-Methionine + Acceptor (R09394, EC 4.1.99.22). Catalysed by GTP 3',8-cyclase: BHD05_02400.
Precursor Z <=> Molybdopterin. Precursor Z + 2 Thiocarboxy-[sulfur-carrier protein] <=> Molybdopterin + 2 Sulfur-carrier protein (R09395, EC 2.8.1.12). Catalysed by molybdopterin synthase catalytic subunit: BHD05_06230.
Adenylated molybdopterin <=> Molybdoenzyme molybdenum cofactor. Adenylated molybdopterin + Molybdate <=> Molybdoenzyme molybdenum cofactor + AMP + H2O (R09735, EC 2.10.1.1). Catalysed by molybdopterin molybdotransferase: BHD05_06215, BHD05_11455.
L-Serine <=> Pyruvate. L-Serine <=> Pyruvate + Ammonia (R00220, EC 4.3.1.17, 4.3.1.19). Catalysed by L-serine dehydratase: BHD05_05070; threonine dehydratase: BHD05_06615.
3-Aminopropanal <=> beta-Alanine. 3-Aminopropanal + NAD+ + H2O <=> beta-Alanine + NADH + H+ (R00904, EC 1.2.1.3). Catalysed by aldehyde dehydrogenase (NAD+): BHD05_01710, BHD05_13690.
L-Glutamate + L-Cysteine <=> gamma-L-Glutamyl-L-cysteine. ATP + L-Glutamate + L-Cysteine <=> ADP + Orthophosphate + gamma-L-Glutamyl-L-cysteine (R00894, EC 6.3.2.2). Catalysed by glutamate---cysteine ligase / carboxylate-amine ligase: BHD05_14480.
UDP-2-acetamido-3-amino-2,3-dideoxy-alpha-D-glucuronate <=> UDP-2,3-diacetamido-2,3-dideoxy-alpha-D-glucuronate. Acetyl-CoA + UDP-2-acetamido-3-amino-2,3-dideoxy-alpha-D-glucuronate <=> CoA + UDP-2,3-diacetamido-2,3-dideoxy-alpha-D-glucuronate (R10100, EC 2.3.1.201). Catalysed by UDP-2-acetamido-3-amino-2,3-dideoxy-glucuronate N-acetyltransferase: BHD05_15460.
1D-myo-Inositol 3-phosphate <=> myo-Inositol. 1D-myo-Inositol 3-phosphate + H2O <=> myo-Inositol + Orthophosphate (R01187, EC 3.1.3.25). Catalysed by myo-inositol-1(or 4)-monophosphatase: BHD05_00810.
L-Arginine <=> Agmatine. L-Arginine <=> Agmatine + CO2 (R00566, EC 4.1.1.19). Catalysed by arginine decarboxylase: BHD05_03520.
N4-Acetylaminobutanal <=> 4-Acetamidobutanoate. N4-Acetylaminobutanal + NAD+ + H2O <=> 4-Acetamidobutanoate + NADH + H+ (R05050, EC 1.2.1.3). Catalysed by aldehyde dehydrogenase (NAD+): BHD05_01710, BHD05_13690.
gamma-Glutamyl-gamma-aminobutyraldehyde <=> 4-(L-gamma-Glutamylamino)butanoate. gamma-Glutamyl-gamma-aminobutyraldehyde + NAD+ + H2O <=> 4-(L-gamma-Glutamylamino)butanoate + NADH + H+ (R07417, EC 1.2.1.99). Catalysed by 4-(gamma-glutamylamino)butanal dehydrogenase: BHD05_05180, BHD05_13310.
gamma-Glutamyl-gamma-aminobutyraldehyde <=> 4-(L-gamma-Glutamylamino)butanoate. gamma-Glutamyl-gamma-aminobutyraldehyde + NADP+ + H2O <=> 4-(L-gamma-Glutamylamino)butanoate + NADPH + H+ (R07418, EC 1.2.1.99). Catalysed by 4-(gamma-glutamylamino)butanal dehydrogenase: BHD05_05180, BHD05_13310.
2-Oxo-2,3-dihydrofuran-5-acetate <=> 3-Oxoadipate. 2-Oxo-2,3-dihydrofuran-5-acetate + H2O <=> 3-Oxoadipate (R02991, EC 3.1.1.24). Catalysed by 3-oxoadipate enol-lactonase: BHD05_02835.
1-Acyl-sn-glycerol 3-phosphate <=> Phosphatidate. Phosphatidate + CoA <=> 1-Acyl-sn-glycerol 3-phosphate + Acyl-CoA (R02241, EC 2.3.1.51). Catalysed by 1-acyl-sn-glycerol-3-phosphate acyltransferase: BHD05_11665, BHD05_14770.
cis-4-Hydroxy-D-proline <=> 1-Pyrroline-4-hydroxy-2-carboxylate. cis-4-Hydroxy-D-proline + Acceptor <=> 1-Pyrroline-4-hydroxy-2-carboxylate + Reduced acceptor (R11428, EC 1.5.99.-). Catalysed by D-hydroxyproline dehydrogenase subunit alpha: BHD05_04430.
1-Pyrroline-4-hydroxy-2-carboxylate <=> 2,5-Dioxopentanoate. 1-Pyrroline-4-hydroxy-2-carboxylate + H2O <=> 2,5-Dioxopentanoate + Ammonia (R02280, EC 3.5.4.22). Catalysed by 1-pyrroline-4-hydroxy-2-carboxylate deaminase: BHD05_04435.
2,5-Dioxopentanoate <=> 2-Oxoglutarate. 2,5-Dioxopentanoate + NADP+ + H2O <=> 2-Oxoglutarate + NADPH + H+ (R00264, EC 1.2.1.3). Catalysed by aldehyde dehydrogenase (NAD+): BHD05_01710, BHD05_13690.
delta-Carotene <=> alpha-Carotene (R06962, EC 5.5.1.19). Catalysed by lycopene beta-cyclase: BHD05_05640.
Phosphatidate <=> CDP-diacylglycerol. CTP + Phosphatidate <=> Diphosphate + CDP-diacylglycerol (R01799, EC 2.7.7.41). Catalysed by phosphatidate cytidylyltransferase: BHD05_14340.
L-Arogenate <=> L-Phenylalanine. L-Arogenate <=> L-Phenylalanine + H2O + CO2 (R00691, EC 4.2.1.51). Catalysed by prephenate dehydratase: BHD05_01085.
UDP-N-acetyl-alpha-D-glucosamine <=> UDP-N-acetyl-D-mannosamine (R00420, EC 5.1.3.14). Catalysed by UDP-N-acetylglucosamine 2-epimerase (non-hydrolysing): BHD05_15405.
UDP-alpha-D-galactose <=> UDP-alpha-D-galactofuranose (R00505, EC 5.4.99.9). Catalysed by UDP-galactopyranose mutase: BHD05_15505.
Hexadecanoic acid <=> Palmitoyl-CoA. ATP + Hexadecanoic acid + CoA <=> AMP + Palmitoyl-CoA + Diphosphate (R01280, EC 6.2.1.3). Catalysed by long-chain-fatty-acid---CoA ligase: BHD05_02675, BHD05_03120, BHD05_05950, BHD05_11675, BHD05_12360.
Ubiquinone + NADH + H+ => Ubiquinol + NAD+. Ubiquinone + NADH + H+ + 4 H+ <=> Ubiquinol + NAD+ + 4 H+ (R11945, EC 7.1.1.2). Catalysed by NADH-quinone oxidoreductase subunit A: BHD05_12230; NADH-quinone oxidoreductase subunit H: BHD05_12220; NADH-quinone oxidoreductase subunit J: BHD05_12215; NADH-quinone oxidoreductase subunit L: BHD05_12205; NADH-quinone oxidoreductase subunit M: BHD05_12200; NADH-quinone oxidoreductase subunit N: BHD05_12195; NAD(P)H-quinone oxidoreductase subunit 4L: BHD05_12210.
D-Ribose 5-phosphate <=> 5-Phospho-alpha-D-ribose 1-diphosphate. ATP + D-Ribose 5-phosphate <=> AMP + 5-Phospho-alpha-D-ribose 1-diphosphate (R01049, EC 2.7.6.1). Catalysed by ribose-phosphate pyrophosphokinase: BHD05_06265.
D-Ribose 5-phosphate + D-Glyceraldehyde 3-phosphate + L-Glutamine <=> Pyridoxal phosphate. D-Ribose 5-phosphate + D-Glyceraldehyde 3-phosphate + L-Glutamine <=> Pyridoxal phosphate + L-Glutamate + 3 H2O + Orthophosphate (R10089, EC 4.3.3.6). Catalysed by pyridoxal 5'-phosphate synthase pdxS subunit: BHD05_10250; pyridoxal 5'-phosphate synthase pdxT subunit: BHD05_10255.
2-Oxoadipate <=> Glutaryl-CoA. 2-Oxoadipate + CoA + NAD+ <=> Glutaryl-CoA + CO2 + NADH + H+ (R01933, EC 1.2.1.-). Catalysed by dihydrolipoyl dehydrogenase: BHD05_09985.
Malonyl-[acyl-carrier protein] + Hexadecanoyl-[acp] <=> 3-Oxostearoyl-[acp]. Hexadecanoyl-[acp] + Malonyl-[acyl-carrier protein] <=> 3-Oxostearoyl-[acp] + Acyl-carrier protein + CO2 (R07762, EC 2.3.1.179). Catalysed by 3-oxoacyl-[acyl-carrier-protein] synthase II: BHD05_09785.
3-Oxostearoyl-[acp] <=> (3R)-3-Hydroxyoctadecanoyl-[acyl-carrier protein]. 3-Oxostearoyl-[acp] + NADPH + H+ <=> (3R)-3-Hydroxyoctadecanoyl-[acyl-carrier protein] + NADP+ (R07763, EC 1.1.1.100). Catalysed by 3-oxoacyl-[acyl-carrier protein] reductase: BHD05_02825, BHD05_10750, BHD05_14035.
Octanoic acid <=> [Lipoyl-carrier protein E2]-N6-octanoyl-L-lysine. ATP + Octanoic acid + Lipoyl-carrier protein E2 <=> [Lipoyl-carrier protein E2]-N6-octanoyl-L-lysine + AMP + Diphosphate (R12429, EC 6.3.1.20). Catalysed by lipoate---protein ligase: BHD05_01150.
Retinol <=> Retinal. Retinol + NAD+ <=> Retinal + NADH + H+ (R02124, EC 1.1.1.1). Catalysed by S-(hydroxymethyl)glutathione dehydrogenase / alcohol dehydrogenase: BHD05_11015.
CoA <=> Acyl-carrier protein. CoA + Apo-[acyl-carrier protein] <=> Adenosine 3',5'-bisphosphate + Acyl-carrier protein (R01625, EC 2.7.8.7, 2.7.8.-). Catalysed by holo-[acyl-carrier protein] synthase: BHD05_04850; 4'-phosphopantetheinyl transferase: BHD05_05730.
Acetoacetyl-CoA <=> Acetoacetate. Succinyl-CoA + Acetoacetate <=> Succinate + Acetoacetyl-CoA (R00410, EC 2.8.3.5). Catalysed by 3-oxoacid CoA-transferase subunit A: BHD05_03985, BHD05_08575; 3-oxoacid CoA-transferase subunit B: BHD05_03990, BHD05_08580.
Acetoacetyl-CoA <=> (S)-3-Hydroxybutanoyl-CoA. (S)-3-Hydroxybutanoyl-CoA + NADP+ <=> Acetoacetyl-CoA + NADPH + H+ (R01976, EC 1.1.1.157). Catalysed by 3-hydroxybutyryl-CoA dehydrogenase: BHD05_09655.
3-Oxopropanoate <=> beta-Alanine. beta-Alanine + 2-Oxoglutarate <=> 3-Oxopropanoate + L-Glutamate (R00908, EC 2.6.1.19, 2.6.1.55). Catalysed by 4-aminobutyrate aminotransferase / (S)-3-amino-2-methylpropionate transaminase / 5-aminovalerate transaminase: BHD05_07185, BHD05_08520; taurine---2-oxoglutarate transaminase: BHD05_14580.
Propanoyl-CoA <=> Propanoyl phosphate. Propanoyl-CoA + Orthophosphate <=> Propanoyl phosphate + CoA (R00921, EC 2.3.1.8). Catalysed by phosphate acetyltransferase: BHD05_00500.
Propanoyl-CoA <=> 2-Methylacetoacetyl-CoA. Propanoyl-CoA + Acetyl-CoA <=> CoA + 2-Methylacetoacetyl-CoA (R00927, EC 2.3.1.16). Catalysed by acetyl-CoA acyltransferase: BHD05_05915, BHD05_10110.
Propanoyl-CoA <=> Enzyme N6-(S-propyldihydrolipoyl)lysine. Propanoyl-CoA + Enzyme N6-(dihydrolipoyl)lysine <=> CoA + Enzyme N6-(S-propyldihydrolipoyl)lysine (R10998, EC 2.3.1.168). Catalysed by 2-oxoisovalerate dehydrogenase E2 component (dihydrolipoyl transacylase): BHD05_02080, BHD05_13220.
2,5-Dichloro-4-oxohex-2-enedioate <=> 2,5-Dichloro-carboxymethylenebut-2-en-4-olide. 2,5-Dichloro-carboxymethylenebut-2-en-4-olide + H2O <=> 2,5-Dichloro-4-oxohex-2-enedioate (R06835, EC 3.1.1.45). Catalysed by carboxymethylenebutenolidase: BHD05_09205.
L-Glutamate <=> L-Glutamine. L-Glutamine + H2O <=> L-Glutamate + Ammonia (R00256, EC 3.5.1.2, 6.3.5.5). Catalysed by carbamoyl-phosphate synthase large subunit: BHD05_10440; carbamoyl-phosphate synthase small subunit: BHD05_10435; phosphoribosylformylglycinamidine synthase subunit PurQ / glutaminase: BHD05_02970.
L-Glutamate <=> D-Glutamate (R00260, EC 5.1.1.3). Catalysed by glutamate racemase: BHD05_07360.
2-Oxoglutarate <=> L-Glutamate. 2 L-Glutamate + NADP+ <=> L-Glutamine + 2-Oxoglutarate + NADPH + H+ (R00114, EC 1.4.1.13). Catalysed by glutamate synthase (NADPH) large chain: BHD05_10550; glutamate synthase (NADPH) small chain: gltD.
L-Glutamate <=> (S)-1-Pyrroline-5-carboxylate. (S)-1-Pyrroline-5-carboxylate + NAD+ + 2 H2O <=> L-Glutamate + NADH + H+ (R00707, EC 1.2.1.88). Catalysed by RHH-type transcriptional regulator, proline utilization regulon repressor / proline dehydrogenase / delta 1-pyrroline-5-carboxylate dehydrogenase: BHD05_01480.
2-Oxoglutarate <=> L-Glutamate. L-Glutamate + NAD+ + H2O <=> 2-Oxoglutarate + Ammonia + NADH + H+ (R00243, EC 1.4.1.2). Catalysed by glutamate dehydrogenase: BHD05_01050.
(4R)-4-Hydroxy-2-oxoglutarate <=> L-erythro-4-Hydroxyglutamate. L-erythro-4-Hydroxyglutamate + 2-Oxoglutarate <=> (4R)-4-Hydroxy-2-oxoglutarate + L-Glutamate (R05052, EC 2.6.1.1). Catalysed by aspartate aminotransferase: BHD05_00730.
L-erythro-4-Hydroxyglutamate <=> L-1-Pyrroline-3-hydroxy-5-carboxylate. L-1-Pyrroline-3-hydroxy-5-carboxylate + NAD+ + 2 H2O <=> L-erythro-4-Hydroxyglutamate + NADH + H+ (R04444, EC 1.2.1.88). Catalysed by RHH-type transcriptional regulator, proline utilization regulon repressor / proline dehydrogenase / delta 1-pyrroline-5-carboxylate dehydrogenase: BHD05_01480.
L-erythro-4-Hydroxyglutamate <=> L-1-Pyrroline-3-hydroxy-5-carboxylate. L-1-Pyrroline-3-hydroxy-5-carboxylate + NADP+ + 2 H2O <=> L-erythro-4-Hydroxyglutamate + NADPH + H+ (R04445, EC 1.2.1.88). Catalysed by RHH-type transcriptional regulator, proline utilization regulon repressor / proline dehydrogenase / delta 1-pyrroline-5-carboxylate dehydrogenase: BHD05_01480.
L-erythro-4-Hydroxyglutamate <=> L-4-Hydroxyglutamate semialdehyde. L-erythro-4-Hydroxyglutamate + NADH + H+ <=> L-4-Hydroxyglutamate semialdehyde + NAD+ + H2O (R05051, EC 1.2.1.88). Catalysed by RHH-type transcriptional regulator, proline utilization regulon repressor / proline dehydrogenase / delta 1-pyrroline-5-carboxylate dehydrogenase: BHD05_01480.
Glyoxylate <=> Glycolate. Glycolate + Acceptor <=> Glyoxylate + Reduced acceptor (R00476, EC 1.1.99.14). Catalysed by glycolate dehydrogenase FAD-linked subunit: BHD05_13565.
Glycine <=> L-Threonine. L-Threonine <=> Glycine + Acetaldehyde (R00751, EC 4.1.2.48). Catalysed by threonine aldolase: BHD05_02805.
Acetate <=> Acetyl adenylate. ATP + Acetate <=> Diphosphate + Acetyl adenylate (R00316, EC 6.2.1.1). Catalysed by acetyl-CoA synthetase: BHD05_00405, BHD05_11875.
Acetyl adenylate <=> Acetyl-CoA. Acetyl adenylate + CoA <=> AMP + Acetyl-CoA (R00236, EC 6.2.1.1). Catalysed by acetyl-CoA synthetase: BHD05_00405, BHD05_11875.
Acetaldehyde <=> Acetate. Acetaldehyde + NAD+ + H2O <=> Acetate + NADH + H+ (R00710, EC 1.2.1.3). Catalysed by aldehyde dehydrogenase (NAD+): BHD05_01710, BHD05_13690.
Acetaldehyde <=> Acetate. Acetaldehyde + NADP+ + H2O <=> Acetate + NADPH + H+ (R00711, EC 1.2.1.-). Catalysed by aldehyde dehydrogenase: BHD05_09755.
Acetyl phosphate <=> Acetate. Acetyl phosphate + H2O <=> Acetate + Orthophosphate (R00317, EC 3.6.1.7). Catalysed by acylphosphatase: BHD05_10955.
Pyruvate <=> Acetyl-CoA. Pyruvate + CoA + NAD+ <=> Acetyl-CoA + CO2 + NADH + H+ (R00209, EC 1.2.1.104). Catalysed by pyruvate dehydrogenase E1 component: BHD05_01045, BHD05_09810; dihydrolipoyl dehydrogenase: BHD05_09985; pyruvate dehydrogenase E2 component (dihydrolipoyllysine-residue acetyltransferase): BHD05_09980, BHD05_14870.
Pyruvate <=> (R)-Lactate. (R)-Lactate + Acceptor <=> Pyruvate + Reduced acceptor (R00297, EC 1.1.99.6). Catalysed by D-lactate dehydrogenase: BHD05_14820.
Pyruvate <=> (S)-Lactate. (S)-Lactate + NAD+ <=> Pyruvate + NADH + H+ (R00703, EC 1.1.1.27). Catalysed by L-lactate dehydrogenase: BHD05_03200.
Pyruvate <=> L-Cysteine. L-Cysteine + H2O <=> Hydrogen sulfide + Pyruvate + Ammonia (R00782, EC 4.4.1.13). Catalysed by cysteine-S-conjugate beta-lyase: BHD05_04930.
L-Cystine <=> Thiocysteine. L-Cystine + H2O <=> Pyruvate + Ammonia + Thiocysteine (R02408, EC 4.4.1.13). Catalysed by cysteine-S-conjugate beta-lyase: BHD05_04930.
L-Cysteate <=> 3-Sulfopyruvate. L-Cysteate + 2-Oxoglutarate <=> 3-Sulfopyruvate + L-Glutamate (R02433, EC 2.6.1.1). Catalysed by aspartate aminotransferase: BHD05_00730.
D-Alanine <=> D-Alanyl-D-alanine. ATP + 2 D-Alanine <=> ADP + Orthophosphate + D-Alanyl-D-alanine (R01150, EC 6.3.2.4). Catalysed by D-alanine-D-alanine ligase: BHD05_01945.
Pyruvate <=> Mercaptopyruvate. Mercaptopyruvate + Thioredoxin <=> Hydrogen sulfide + Pyruvate + Thioredoxin disulfide (R03105, EC 2.8.1.2). Catalysed by thiosulfate/3-mercaptopyruvate sulfurtransferase: BHD05_10140, BHD05_13875.
Pyruvate <=> Acetate. Pyruvate + Ubiquinone + H2O <=> Acetate + Ubiquinol + CO2 (R03145, EC 1.2.5.1). Catalysed by pyruvate dehydrogenase (quinone): BHD05_11080.
3-Sulfinylpyruvate <=> 3-Sulfino-L-alanine. 3-Sulfino-L-alanine + 2-Oxoglutarate <=> 3-Sulfinylpyruvate + L-Glutamate (R02619, EC 2.6.1.1). Catalysed by aspartate aminotransferase: BHD05_00730.
L-Cysteine + [Enzyme]-cysteine <=> [Enzyme]-S-sulfanylcysteine. [Enzyme]-cysteine + L-Cysteine <=> [Enzyme]-S-sulfanylcysteine + L-Alanine (R07460, EC 2.8.1.7). Catalysed by cysteine desulfurase: BHD05_09415, BHD05_14250.
Taurine <=> Sulfoacetaldehyde. Taurine + 2-Oxoglutarate <=> Sulfoacetaldehyde + L-Glutamate (R01684, EC 2.6.1.55). Catalysed by taurine---2-oxoglutarate transaminase: BHD05_14580.
Mercaptopyruvate <=> L-Cysteine. L-Cysteine + 2-Oxoglutarate <=> Mercaptopyruvate + Glutamate (R00896, EC 2.6.1.1). Catalysed by aspartate aminotransferase: BHD05_00730.
Phosphoenolpyruvate <=> Pyruvate. Nucleoside triphosphate + Pyruvate <=> NDP + Phosphoenolpyruvate (R02320, EC 2.7.1.40). Catalysed by pyruvate kinase: BHD05_10560.
Phosphoenolpyruvate <=> Enolpyruvoyl-2-diphospho-5'-guanosine. Phosphoenolpyruvate + GTP <=> Enolpyruvoyl-2-diphospho-5'-guanosine + Diphosphate (R12646, EC 2.7.7.105). Catalysed by 2-phospho-L-lactate/phosphoenolpyruvate guanylyltransferase: BHD05_14675.
Enolpyruvoyl-2-diphospho-5'-guanosine <=> Dehydro coenzyme F420-0. Enolpyruvoyl-2-diphospho-5'-guanosine + 7,8-Didemethyl-8-hydroxy-5-deazariboflavin <=> GMP + Dehydro coenzyme F420-0 (R12648, EC 2.7.8.28). Catalysed by LPPG:FO 2-phospho-L-lactate transferase: BHD05_14670.
Oxaloacetate <=> L-Aspartate. L-Aspartate + H2O + Oxygen <=> Oxaloacetate + Ammonia + Hydrogen peroxide (R00357, EC 1.4.3.16). Catalysed by L-aspartate oxidase: BHD05_09405.
2-Oxoglutarate <=> Succinyl-CoA. 2-Oxoglutarate + CoA + NAD+ <=> Succinyl-CoA + CO2 + NADH + H+ (R08549, EC 1.2.1.105). Catalysed by dihydrolipoyl dehydrogenase: BHD05_09985; multifunctional 2-oxoglutarate metabolism enzyme: kgd.
D-Glutamate <=> D-Glutamine. D-Glutamine + H2O <=> D-Glutamate + Ammonia (R01579, EC 3.5.1.2). Catalysed by phosphoribosylformylglycinamidine synthase subunit PurQ / glutaminase: BHD05_02970.
2-Hydroxy-6-oxoocta-2,4,7-trienoate <=> 3-Vinylcatechol. 3-Vinylcatechol + Oxygen <=> 2-Hydroxy-6-oxoocta-2,4,7-trienoate (R05404, EC 1.13.11.2). Catalysed by catechol 2,3-dioxygenase: BHD05_02995.
2-Methylpropanoyl-CoA <=> 2-Methylprop-2-enoyl-CoA. 2-Methylpropanoyl-CoA + Acceptor <=> 2-Methylprop-2-enoyl-CoA + Reduced acceptor (R02661, EC 1.3.8.5). Catalysed by short-chain 2-methylacyl-CoA dehydrogenase: BHD05_13195.
(S)-3-Hydroxyisobutyrate <=> (S)-Methylmalonate semialdehyde. (S)-3-Hydroxyisobutyrate + NAD+ <=> (S)-Methylmalonate semialdehyde + NADH + H+ (R05066, EC 1.1.1.31). Catalysed by 3-hydroxyisobutyrate dehydrogenase: BHD05_05185.
(S)-Methylmalonate semialdehyde <=> Propanoyl-CoA. (S)-Methylmalonate semialdehyde + CoA + NAD+ <=> Propanoyl-CoA + CO2 + NADH + H+ (R00935, EC 1.2.1.27). Catalysed by malonate-semialdehyde dehydrogenase (acetylating) / methylmalonate-semialdehyde dehydrogenase: BHD05_06715.
(S)-Methylmalonate semialdehyde <=> Methylmalonate. (S)-Methylmalonate semialdehyde + NAD+ + H2O <=> Methylmalonate + NADH + H+ (R03869, EC 1.2.1.3). Catalysed by aldehyde dehydrogenase (NAD+): BHD05_01710, BHD05_13690.
(S)-Methylmalonate semialdehyde <=> L-3-Aminoisobutanoate. L-3-Aminoisobutanoate + 2-Oxoglutarate <=> (S)-Methylmalonate semialdehyde + L-Glutamate (R04188, EC 2.6.1.22). Catalysed by 4-aminobutyrate aminotransferase / (S)-3-amino-2-methylpropionate transaminase / 5-aminovalerate transaminase: BHD05_07185, BHD05_08520.
2-Methylpropanoyl-CoA <=> [Dihydrolipoyllysine-residue (2-methylpropanoyl)transferase] S-(2-methylpropanoyl)dihydrolipoyllysine. 2-Methylpropanoyl-CoA + Enzyme N6-(dihydrolipoyl)lysine <=> CoA + [Dihydrolipoyllysine-residue (2-methylpropanoyl)transferase] S-(2-methylpropanoyl)dihydrolipoyllysine (R02662, EC 2.3.1.168). Catalysed by 2-oxoisovalerate dehydrogenase E2 component (dihydrolipoyl transacylase): BHD05_02080, BHD05_13220.
2-Phenylacetamide <=> Phenylacetic acid. 2-Phenylacetamide + H2O <=> Phenylacetic acid + Ammonia (R02540, EC 3.5.1.4). Catalysed by amidase: BHD05_06500, BHD05_07695.
